Terpenoid backbone biosynthesis in Clostridium cadaveris
Subsystem of 1529.18 (emmamglass/ProbioticsAndWomensHealth), a genome-scale metabolic model of Clostridium cadaveris. It holds 12 reactions and 14 genes.
The model file names no subsystems; reactions are grouped by the subsystem or pathway that their identifiers have in BiGG, VMH, KEGG or MetaCyc, so a group may be only a fragment of its pathway.
Gene identifiers with a prefix, such as cbn:CbC4_2298, appear to be sequence matches in KEGG and can belong to other species.

reaction | equation | compartment | EC | gene rule | PMID
rxn27525_c: Cdp-Me Kinase | 4--cytidine5-diphospho-2-C-methyl-D-erythritol + ATP <=> 2-phospho-4--cytidine5-diphospho-2-C-methyl-D-erythritol + ADP + H+ | cytosol | 2.7.1.148 | cbn:CbC4_2298 | -
rxn19646_c: 1-Deoxy-D-xylulose-5-phosphate isomeroreductase | 2-C-methyl-D-erythritol4-phosphate + NADP <=> NADPH + H+ + 1-deoxy-D-xylulose5-phosphate | cytosol | 1.1.1.267 | cpe:CPE1694 | -
rxn28646_c: 2-C-methyl-D-erythritol 2,4-cyclodiphosphate synthase | 2-C-methyl-D-erythritol2-4-cyclodiphosphate + CMP => 2-phospho-4--cytidine5-diphospho-2-C-methyl-D-erythritol | cytosol | 4.6.1.12 | cchv:BTM20_12770 | -
rxn32619_c: (E)-4-hydroxy-3-methylbut-2-en-1-yl-diphosphate:oxidized ferredoxin | 2 H+ + 2-C-methyl-D-erythritol2-4-cyclodiphosphate + 2 Reducedferredoxin <=> H2O + 1-Hydroxy-2-methyl-2-butenyl 4-diphosphate + 2 Oxidizedferredoxin | cytosol | 1.17.7.1 | cno:NT01CX_2141 | -
rxn26481_c: (E)-4-hydroxy-3-methylbut-2-en-1-yl diphosphate reductase | 1-Hydroxy-2-methyl-2-butenyl 4-diphosphate + NADH + H+ => H2O + NAD + DMAPP | cytosol | 1.17.1.2 | sth:STH1670 or piv:NCTC13079_00754 or ccoh:SAMEA4530647_1133 | -
rxn19936_c: Isopentenylpyrophosphate Isomerase | Isopentenyldiphosphate <=> DMAPP | cytosol | 5.3.3.2 | ment:CS528_02650 or mrs:Murru_0019 | -
rxn38135_c: (2E,6E)-farnesyl diphosphate synthetase | Isopentenyldiphosphate + DMAPP => PPi + H+ + Geranyldiphosphate | cytosol | 2.5.1.1 | cno:NT01CX_1982 | -
rxn38104_c: (2E,6E)-farnesyl diphosphate synthase | Geranyldiphosphate + Isopentenyldiphosphate => PPi + H+ + Farnesyldiphosphate | cytosol | 2.5.1.10 | cno:NT01CX_1982 | -
rxn29019_c: Heppp Synthase | Farnesyldiphosphate + 4 Isopentenyldiphosphate => all-trans-Heptaprenyl diphosphate + 4 PPi + 4 H+ | cytosol | 2.5.1.30 | hhw:NCTC503_02085 or sth:STH903 | -
rxn38099_c: Trans,Trans-Farnesyl-Diphosphate:Isopentenyl-Diphosphate Farnesyltranstransferase | Isopentenyldiphosphate + Farnesyldiphosphate => Geranylgeranyl diphosphate + PPi + H+ | cytosol | 2.5.1.29 | cno:NT01CX_1982 | -
rxn19956_c: (E)-4-hydroxy-3-methylbut-2-en-1-yl diphosphate reductase | NADPH + H+ + 1-Hydroxy-2-methyl-2-butenyl 4-diphosphate => H2O + NADP + Isopentenyldiphosphate | cytosol | 1.17.1.2 | sth:STH1670 or piv:NCTC13079_00754 or ccoh:SAMEA4530647_1133 | -
rxn32376_c: Di-Trans,Poly-Cis-Decaprenyl-Diphosphate:Isopentenyl-Diphosphate | 7 Isopentenyldiphosphate + trans,trans,cis-Geranylgeranyl diphosphate => Bactoprenyl diphosphate + 7 PPi + 7 H+ | cytosol | 2.5.1.31 | cld:CLSPO_c25290 or cbn:CbC4_1923 | -